AGORA2 Morganella morganii SC01: D-Arginine and D-ornithine metabolism
Organism: Morganella morganii SC01
3 reactions and 3 genes.
Reactions are grouped by the subsystem they have in other AGORA2 strains.

reaction | equation | compartment | EC | gene rule | PMID
ORNR: Ornithine racemase | Ornithine <-> D-ornithinium(1+) | cytoplasm | - | C790_RS05450 or C790_RS15200 | -
TDAPNTOR: D-threo-2,4-diaminopentanoate:NAD+ oxidoreductase (deaminating) | 2,4-Diaminopentanoate + H2O + NAD+ <-> 2-Amino-4-oxopentanoate + H+ + NADH + Ammonium | cytoplasm | - | WP_032097802.1 | -
TDAPOR: D-threo-2,4-diaminopentanoate:NADP+ oxidoreductase(phosphorylating) | 2,4-Diaminopentanoate + H2O + NADP+ <-> 2-Amino-4-oxopentanoate + H+ + NADPH + Ammonium | cytoplasm | - | WP_032097802.1 | -